Pseudoalteromonas haloplanktis TAC125 (ModelSEED/ProjectNotebooks): D-Glutamine and D-glutamate metabolism
Organism: Pseudoalteromonas translucida TAC125
3 reactions and 3 genes.
The model file names no subsystems; reactions are grouped by the subsystem or pathway that their identifiers have in BiGG, VMH, KEGG or MetaCyc, so a group may be only a fragment of its pathway.

1. L-Glutamate racemase (rxn00193), EC 5.1.1.3
   L-Glutamate ⇌ D-Glutamate  (cytosol)
   Genes: peg_89

2. UDP-N-acetylmuramoyl-L-alanine:D-glutamate ligase(ADP-forming) (rxn02008), EC 6.3.2.9
   D-Glutamate + UDP-N-acetylmuramoyl-L-alanine + ATP → ADP + H+ + UDP-N-acetylmuramoyl-L-alanyl-D-glutamate + Phosphate  (cytosol)
   Genes: peg_2664

3. UDP-N-acetylmuramate:L-alanine ligase (ADP-forming) (rxn02286), EC 6.3.2.8
   UDP-MurNAc + L-Alanine + ATP → UDP-N-acetylmuramoyl-L-alanine + ADP + H+ + Phosphate  (cytosol)
   Genes: peg_2661

Genes: peg_89, peg_2661, peg_2664